One subsystem of ModelinRefCondition_for (SystemsBioinformatics/cbmpy), a genome-scale metabolic model of an organism or community that the file does not name: 23 reactions.
The model file names no subsystems; reactions are grouped by the subsystem or pathway that their identifiers have in BiGG, VMH, KEGG or MetaCyc, so a group may be only a fragment of its pathway.

1. Phosphatidate phosphatase (n-C18_3)
   H2O + 1,2-dioctadec-6-9-12-trienoyl-sn-glycerol 3-phosphate → Phosphate + 1,2-Diacyl-sn-glycerol (dioctadec-6-9-12-trienoyl, n-C18_3)  (cytosol)

2. UDPgalactose_1,2-diacylglycerol 3-beta-D-galactosyltransferase (n-C18_3)
   UDPgalactose + 1,2-Diacyl-sn-glycerol (dioctadec-6-9-12-trienoyl, n-C18_3) → H+ + UDP + 1,2-Diacyl-3-beta-D-galactosyl-sn-glycerol (n-C18_3)  (cytosol)

3. digalactosyldiacylglycerol synthase (n-C18_3)
   UDPgalactose + 1,2-Diacyl-3-beta-D-galactosyl-sn-glycerol (n-C18_3) → UDP + Digalactosyl-diacylglycerol(n-C18_3)  (cytosol)

4. Phosphatidate phosphatase (n-C18_1)
   H2O + 1,2-dioctadec-9-enoyl-sn-glycerol 3-phosphate → Phosphate + 1,2-Diacyl-sn-glycerol (dioctadec-9-enoyl, n-C18_1)  (cytosol)

5. UDPgalactose_1,2-diacylglycerol 3-beta-D-galactosyltransferase (n-C18_1)
   UDPgalactose + 1,2-Diacyl-sn-glycerol (dioctadec-9-enoyl, n-C18_1) → H+ + UDP + 1,2-Diacyl-3-beta-D-galactosyl-sn-glycerol (n-C18_1)  (cytosol)

6. digalactosyldiacylglycerol synthase (n-C18_1)
   UDPgalactose + 1,2-Diacyl-3-beta-D-galactosyl-sn-glycerol (n-C18_1) → UDP + Digalactosyl-diacylglycerol(n-C18_1)  (cytosol)

7. Phosphatidate phosphatase (n-C18_4)
   H2O + 1,2-dioctadec-6-9-12-15-tetraenoyl-sn-glycerol 3-phosphate → Phosphate + 1,2-Diacyl-sn-glycerol (dioctadec-6-9-12-15-tetraenoyl, n-C18_4)  (cytosol)

8. UDPgalactose_1,2-diacylglycerol 3-beta-D-galactosyltransferase (n-C18_4)
   UDPgalactose + 1,2-Diacyl-sn-glycerol (dioctadec-6-9-12-15-tetraenoyl, n-C18_4) → H+ + UDP + 1,2-Diacyl-3-beta-D-galactosyl-sn-glycerol (n-C18_4)  (cytosol)

9. digalactosyldiacylglycerol synthase (n-C18_4)
   UDPgalactose + 1,2-Diacyl-3-beta-D-galactosyl-sn-glycerol (n-C18_4) → UDP + Digalactosyl-diacylglycerol(n-C18_4)  (cytosol)

10. Phosphatidate phosphatase (n-C18_2)
   H2O + 1,2-dioctadec-9-12-dienoyl-sn-glycerol 3-phosphate → Phosphate + 1,2-Diacyl-sn-glycerol (dioctadec-9-12-dienoyl, n-C18_2)  (cytosol)

11. UDPgalactose_1,2-diacylglycerol 3-beta-D-galactosyltransferase (n-C18_2)
   UDPgalactose + 1,2-Diacyl-sn-glycerol (dioctadec-9-12-dienoyl, n-C18_2) → H+ + UDP + 1,2-Diacyl-3-beta-D-galactosyl-sn-glycerol (n-C18_2)  (cytosol)

12. digalactosyldiacylglycerol synthase (n-C18_2)
   UDPgalactose + 1,2-Diacyl-3-beta-D-galactosyl-sn-glycerol (n-C18_2) → UDP + Digalactosyl-diacylglycerol(n-C18_2)  (cytosol)

13. UDPgalactose_1,2-diacylglycerol 3-beta-D-galactosyltransferase (n-C16_0)
   UDPgalactose + 1,2-Diacyl-sn-glycerol (dihexadecanoyl, n-C16_0) → H+ + 1,2-Diacyl-3-beta-D-galactosyl-sn-glycerol (n-C16) + UDP  (cytosol)

14. digalactosyldiacylglycerol synthase (n-C16_0)
   UDPgalactose + 1,2-Diacyl-3-beta-D-galactosyl-sn-glycerol (n-C16) → Digalactosyl-diacylglycerol(n-C16) + UDP  (cytosol)

15. UDPgalactose_1,2-diacylglycerol 3-beta-D-galactosyltransferase (n-C16_1)
   UDPgalactose + 1,2-Diacyl-sn-glycerol (dihexadec-9-enoyl, n-C16_1) → H+ + UDP + 1,2-Diacyl-3-beta-D-galactosyl-sn-glycerol (n-C16_1)  (cytosol)

16. digalactosyldiacylglycerol synthase (n-C16_1)
   UDPgalactose + 1,2-Diacyl-3-beta-D-galactosyl-sn-glycerol (n-C16_1) → UDP + Digalactosyl-diacylglycerol(n-C16_1)  (cytosol)

17. UDPgalactose_1,2-diacylglycerol 3-beta-D-galactosyltransferase (n-C18_1)
   UDPgalactose + 1,2-Diacyl-sn-glycerol (dioctadec-11-enoyl, n-C18_1) → H+ + UDP + 1,2-Diacyl-3-beta-D-galactosyl-sn-glycerol (n-C18_1)  (cytosol)

18. digalactosyldiacylglycerol synthase (n-C18_1)
   UDPgalactose + 1,2-Diacyl-3-beta-D-galactosyl-sn-glycerol (n-C18_1) → UDP + Digalactosyl-diacylglycerol(n-C18_1)  (cytosol)

19. UDPgalactose_1,2-diacylglycerol 3-beta-D-galactosyltransferase (n-C18_0)
   UDPgalactose + 1,2-Diacyl-sn-glycerol (dioctadecanoyl, n-C18_0) → H+ + UDP + 1,2-Diacyl-3-beta-D-galactosyl-sn-glycerol (n-C18_0)  (cytosol)

20. digalactosyldiacylglycerol synthase (n-C18_0)
   UDPgalactose + 1,2-Diacyl-3-beta-D-galactosyl-sn-glycerol (n-C18_0) → UDP + Digalactosyl-diacylglycerol(n-C18_0)  (cytosol)

21. Phosphatidate phosphatase (n-C18_3)
   H2O + 1,2-dioctadec-9-12-15-trienoyl-sn-glycerol 3-phosphate → Phosphate + 1,2-Diacyl-sn-glycerol (dioctadec-9-12-15-trienoyl, n-C18_3)  (cytosol)

22. UDPgalactose_1,2-diacylglycerol 3-beta-D-galactosyltransferase (n-C18_3)
   UDPgalactose + 1,2-Diacyl-sn-glycerol (dioctadec-9-12-15-trienoyl, n-C18_3) → H+ + UDP + 1,2-Diacyl-3-beta-D-galactosyl-sn-glycerol (n-C18_3)  (cytosol)

23. digalactosyldiacylglycerol synthase (n-C18_3)
   UDPgalactose + 1,2-Diacyl-3-beta-D-galactosyl-sn-glycerol (n-C18_3) → UDP + Digalactosyl-diacylglycerol(n-C18_3)  (cytosol)

Subsystem: Galactolipids metabolism